Pyrimidine synthesis in Streptococcus agalactiae LMG 15089
Subsystem of AGORA2 Streptococcus agalactiae LMG 15089, a genome-scale metabolic model of Streptococcus agalactiae LMG 15089, version 2.01. It holds 23 reactions and 30 genes.

1. Carbamoyl-Phosphate Synthase (Glutamine-Hydrolysing), EC 6.3.5.5
   2 ATP + L-glutamine + H2O + Bicarbonate => 2 ADP + Carbamoyl phosphate + L-glutamate + 2 H+ + phosphate  (cytosol)
   Genes: (SAG0085_RS120470 or SAG0085_RS117755 or WP_000826109.1) and (SAG0085_RS117750 or WP_001126466.1 or SAG0085_RS120475)

2. aspartate carbamoyltransferase, EC 2.1.3.2
   L-aspartate + Carbamoyl phosphate => N-Carbamoyl-L-aspartate + H+ + phosphate  (cytosol)
   Genes: WP_001016473.1 or SAG0085_RS117760

3. Dihydroorotase, EC 3.5.2.3
   (S)-dihydroorotate + H2O <=> N-Carbamoyl-L-aspartate + H+  (cytosol)
   Genes: WP_000275479.1 or SAG0085_RS117765

4. CTP Synthase (Glutamine), EC 6.3.4.2
   ATP + L-glutamine + H2O + UTP => ADP + CTP + L-glutamate + 2 H+ + phosphate  (cytosol)
   Genes: SAG0085_RS112615 or (WP_000514047.1 or SAG0085_RS113105)

5. dihydoorotic acid dehydrogenase (quinone8), EC 1.3.5.2
   (S)-dihydroorotate + Ubiquinone-8 => Orotate + Ubiquinol-8  (cytosol)
   Genes: (unknown gene and SAG0085_RS115970) or QOR44_RS02785

6. Orotidine-5-phosphate pyrophosphate phosphoribosyltransferase, EC 2.4.2.10
   Orotate + 5-Phospho-alpha-D-ribose 1-diphosphate => Orotidine 5-phosphate + Diphosphate  (cytosol)
   Genes: (SAG0085_RS117770 or WP_000362328.1) or (SAG0085_RS112810 or WP_000220683.1)

7. Orotidine-5-Phosphate Decarboxylase, EC 4.1.1.23
   H+ + Orotidine 5-phosphate => CO2 + UMP  (cytosol)
   Genes: SAG0085_RS117775 or WP_000890177.1

8. dihydroorotic acid (menaquinone-8), EC 1.3.5.2
   (S)-dihydroorotate + Menaquinone 8 => Menaquinol 8 + Orotate  (cytosol)
   Genes: (SAG0085_RS115970 and unknown gene) or QOR44_RS02785

9. Uridine Kinase (ATP:Uridine), EC 2.7.1.213, 2.7.1.48
   ATP + Uridine => ADP + H+ + UMP  (cytosol)
   Genes: SAG0085_RS113615 or udk

10. cytidine kinase (dCTP:Cytidine), EC 2.7.1.48
   Cytidine + dCTP => CMP + dCDP + H+  (cytosol)
   Genes: SAG0085_RS113615

11. cytidine kinase (dUTP:Cytidine), EC 2.7.1.48
   Cytidine + dUTP => CMP + dUDP + H+  (cytosol)
   Genes: SAG0085_RS113615

12. cytidine kinase (dATP:Cytidine), EC 2.7.1.48
   Cytidine + dATP => CMP + dADP + H+  (cytosol)
   Genes: SAG0085_RS113615

13. cytidine kinase (dGTP:Cytidine), EC 2.7.1.48
   Cytidine + dGTP => CMP + dGDP + H+  (cytosol)
   Genes: SAG0085_RS113615

14. cytidine kinase (dTTP:Cytidine), EC 2.7.1.48
   Cytidine + dTTP => CMP + dTDP + H+  (cytosol)
   Genes: SAG0085_RS113615

15. uridine kinase (GTP:Uridine), EC 2.7.1.48
   GTP + Uridine => GDP + H+ + UMP  (cytosol)
   Genes: SAG0085_RS113615 or udk

16. uridine kinase (ITP:Uridine), EC 2.7.1.48
   ITP(3-) + Uridine => H+ + IDP(3-) + UMP  (cytosol)
   Genes: SAG0085_RS113615 or udk

17. uridine kinase (UTP:Uridine), EC 2.7.1.48
   Uridine + UTP => H+ + UDP + UMP  (cytosol)
   Genes: SAG0085_RS113615

18. uridine kinase (dCTP:Uridine), EC 2.7.1.48
   dCTP + Uridine => dCDP + H+ + UMP  (cytosol)
   Genes: SAG0085_RS113615

19. uridine kinase (dUTP:Uridine), EC 2.7.1.48
   dUTP + Uridine => dUDP + H+ + UMP  (cytosol)
   Genes: SAG0085_RS113615

20. uridine kinase (dATP:Uridine), EC 2.7.1.48
   dATP + Uridine => dADP + H+ + UMP  (cytosol)
   Genes: SAG0085_RS113615

21. uridine kinase (dGTP:Uridine), EC 2.7.1.48
   dGTP + Uridine => dGDP + H+ + UMP  (cytosol)
   Genes: SAG0085_RS113615

22. uridine kinase (dTTP:Uridine), EC 2.7.1.48
   dTTP + Uridine => dTDP + H+ + UMP  (cytosol)
   Genes: SAG0085_RS113615

23. yUMP synthetase, EC 4.2.1.70
   alpha-D-Ribose 5-phosphate + uracil <=> H2O + Pseudouridine 5-phosphate  (cytosol)
   Genes: (SAG0085_RS117545 and SAG0085_RS112650) or (unknown gene and (SAG0085_RS119925 or SAG0085_RS113495) and (WP_001222207.1 or SAG0085_RS116610) and unknown gene and SAG0085_RS120460 and unknown gene)